Pathway: Degradation of aromatic compounds - Secondary endosymbiont of Ctenarytaina eucalypti
KEGG pathway sect01220
Organism: Secondary endosymbiont of Ctenarytaina eucalypti (Prokaryotes > Bacteria > Enterobacteria > unclassified aphid symbionts)
The steps and any description are KEGG's general ones. This genome's genes are matched to them by orthology.
Class: Pathway map

[Reactions]
* Phenol => 4-Hydroxybenzoate. 4-Hydroxybenzoate <=> Phenol + CO2 (R01238, EC 4.1.1.61). Catalysed by flavin prenyltransferase: A359_06170.
